Path2Models BMID000000141448: Benzoate degradation
Organism: Staphylococcus aureus subsp. aureus MSHR1132
4 reactions and 5 genes.
The model assigns no subsystems; reactions are grouped by the KEGG pathway of their KEGG reaction, so a group may be only a fragment of its pathway. Arrows are two-way because the pipeline did not curate directions.

- CoA + acetoacetyl-CoA(4-) <-> 2 acetyl-CoA(4-) in the intracellular. Acetyl-CoA:acetyl-CoA C-acetyltransferase (EC 2.3.1.16, 2.3.1.9), encoded by SAMSHR1132_RS01685 [SAMSHR1132_03270] or SAMSHR1132_RS02765 [SAMSHR1132_05190].
- H(+) + NADH(2-) + acetyl-CoA(4-) <-> CoA + acetaldehyde + NAD(+) in the intracellular. acetaldehyde:NAD+ oxidoreductase (CoA-acetylating) (EC 1.2.1.10), encoded by adhE [SAMSHR1132_01220].
- H(+) + acetoacetyl-CoA(4-) + NADPH <-> (S)-3-hydroxybutanoyl-CoA(4-) + NADP(+) in the intracellular. (S)-3-Hydroxybutanoyl-CoA:NADP+ oxidoreductase (EC 1.1.1.157, 1.1.1.35), encoded by fadB [SAMSHR1132_01970].
- (3E)-2-oxohex-3-enedioate <-> (3E)-2-oxohex-3-enedioate in the intracellular. R03966 (EC 5.3.2.-, 5.3.2.6), encoded by SAMSHR1132_RS06330 [SAMSHR1132_12060].

Genes: SAMSHR1132_RS01685, SAMSHR1132_RS02765, SAMSHR1132_RS06330, adhE, fadB